bg11-EX_photon_e478.046-control_0h_30Context_Model (extrevaro/e-merlin): Intracellular source/sink
Organism: an organism or community that the file does not name
1 reaction.
The model file names no subsystems; reactions are grouped by the subsystem or pathway that their identifiers have in BiGG, VMH, KEGG or MetaCyc, so a group may be only a fragment of its pathway.

Boundary reactions, cytosol, both ways: N1-(alpha-D-ribosyl)-5,6-dimethylbenzimidazole.